A KEGG organism pathway
Organism: Streptococcus pneumoniae D39 (virulent serotype 2) (Prokaryotes > Bacteria > Bacilli > Streptococcus)
The steps and any description are KEGG's general ones. This genome's genes are matched to them by orthology.

Interactions and regulation (reference wiring, genes placed by orthology)
- Orthophosphate is linked to pnpS (relation type not given).
- pnpS activates SPD_1908 [phoB1] by phosphorylation.
- Bacitracin/Ramoplanin A2/Vancomycin is linked to SPD_0351 [liaS] (relation type not given).
- SPD_0351 [liaS] activates SPD_0352 [liaR] by phosphorylation.
- SPD_0352 [liaR] induces expression of SPD_0351 [liaS] and SPD_0352 [liaR].
- SPD_1799 [desK] activates SPD_1798 [desR] by phosphorylation.
- SPD_1084 [vicK] activates SPD_1085 [vicR] by phosphorylation.
- Bacitracin is linked to the complex of SPD_0805 [braE] + SPD_0804 [braD] (relation type not given).
- SPD_0082 [saeS] activates SPD_0081 [saeR] by phosphorylation.
- ciaH inhibits ciaR.
- ciaR induces expression of ciaR and ciaH.
- blpH activates blpR by phosphorylation.
- comC1 is linked to comD via CSP.
- comD activates comE by phosphorylation.
- comE induces expression of comA, comB, comC1, comD, comE and comX1/comX2.
- SPD_0575 [yesM]/SPD_0157 [yesM] activates SPD_0158 [yesN] by phosphorylation.
- SPD_0805 [braE] activates SPD_1445 [braS].
- SPD_1445 [braS] activates SPD_1446 [braR] by phosphorylation.
- SPD_1446 [braR] induces expression of SPD_0804 [braD] and SPD_0805 [braE].

Genes
- pnpS (SPD_1909): sensor histidine kinase PnpS [K07636; EC 2.7.13.3]
- SPD_1908: response regulator [K07658]
- pstS (SPD_1910): phosphate ABC transporter, phosphate-binding protein [K02040]
- SPD_1232: phosphate ABC transporter, phosphate-binding protein, putative [K02040]
- SPD_2068: serine protease [K04771; EC 3.4.21.107]
- SPD_1084: sensory box sensor histidine kinase [K07652; EC 2.7.13.3]
- SPD_1085: DNA-binding response regulator [K07668]
- dnaA (SPD_0001): chromosomal replication initiator protein DnaA [K02313]
- SPD_0082: sensor histidine kinase [K10681; EC 2.7.13.3]
- SPD_0081: DNA-binding response regulator [K10682]
- SPD_0805: transporter, permease protein, putative [K19084]
- SPD_0804: ABC transporter, ATP-binding protein [K19083]
- SPD_1445: sensor histidine kinase [K19081; EC 2.7.13.3]
- SPD_1446: DNA-binding response regulator [K19082]
- dltA (SPD_2005): D-alanine--poly(phosphoribitol) ligase subunit 1 [K03367; EC 6.1.1.13]
- dltB (SPD_2004): protein DltB [K03739]
- dltC (SPD_2003): D-alanine--poly(phosphoribitol) ligase subunit 2 [K14188; EC 6.1.1.13]
- dltD (SPD_2002): undecaprenol-phosphate-poly(glycerophosphate subunit) D-alanine transfer protein [K03740]
- ciaH (SPD_0702): sensor histidine kinase CiaH [K14982; EC 2.7.13.3]
- ciaR (SPD_0701): DNA-binding response regulator CiaR [K14983]
- SPD_0549: lipoprotein, putative [K07260; EC 3.4.17.14]
- SPD_1753: serine protease, subtilase family protein [K20486; EC 3.4.21.-]
- blpH (SPD_0469): histidine kinase BlpH, putative [K07706; EC 2.7.13.3]
- blpR (SPD_0468): response regulator BlpR [K07707]
- comA (SPD_0049): competence factor transporting ATP-binding/permease protein ComA [K12292; EC 3.4.22.-]
- comB (SPD_0050): competence factor transport protein ComB [K12293]
- comC1 (SPD_2065): competence-stimulating peptide type 1 [K12415]
- comD (SPD_2064): putative sensor histidine kinase ComD [K12294; EC 2.7.13.3]
- comE (SPD_2063): response regulator [K12295]
- comX1 (SPD_0014): transcriptional regulator ComX1 [K12296]
- comX2 (SPD_1818): transcriptional regulator ComX2 [K12296]
- SPD_0010: hypothetical protein [K01467; EC 3.5.2.6]
- SPD_1799: sensor histidine kinase, putative [K07778; EC 2.7.13.3]
- SPD_1798: DNA-binding response regulator [K07693]
- SPD_0351: sensor histidine kinase, putative [K11617; EC 2.7.13.3]
- SPD_0352: DNA-binding response regulator [K11618]
- glnA (SPD_0448): glutamine synthetase, type I [K01915; EC 6.3.1.2]
- SPD_0575: sensor histidine kinase, putative [K07718; EC 2.7.13.3]
- SPD_0157: sensor histidine kinase, putative [K07718; EC 2.7.13.3]
- SPD_0158: DNA-binding response regulator [K07720]
- SPD_1837: phosphotyrosine protein phosphatase [K25307; EC 3.1.3.48]

This pathway is Two-component system - Streptococcus pneumoniae D39 (virulent serotype 2).
KEGG pathway spd02020
Class: Environmental Information Processing > Signal transduction
